# Glyoxylate and dicarboxylate metabolism - Bordetella holmesii 44057
KEGG pathway bhm00630
Organism: Bordetella holmesii 44057 (Prokaryotes > Bacteria > Betaproteobacteria > Bordetella)
The steps and any description are KEGG's general ones. This genome's genes are matched to them by orthology.
Only part of this genome's gene assignments is listed here.
Class: Metabolism > Carbohydrate metabolism

[Glyoxylate cycle (module M00012, complete in this genome)]
Step 1: Acetyl-CoA + Oxaloacetate <=> Citrate. Citrate + CoA <=> Acetyl-CoA + H2O + Oxaloacetate (R00351, EC 2.3.3.1, 2.3.3.5). Catalysed by citrate synthase: gltA (D558_2378); 2-methylcitrate synthase: D558_2368.
Step 2: Citrate <=> cis-Aconitate. Citrate <=> cis-Aconitate + H2O (R01325, EC 4.2.1.3). Catalysed by aconitate hydratase 2 / 2-methylisocitrate dehydratase: acnB (D558_0792).
Step 3: cis-Aconitate <=> Isocitrate. Isocitrate <=> cis-Aconitate + H2O (R01900, EC 4.2.1.3). Catalysed by aconitate hydratase 2 / 2-methylisocitrate dehydratase: acnB.
Step 4: Isocitrate => Glyoxylate. Isocitrate <=> Succinate + Glyoxylate (R00479, EC 4.1.3.1). Catalysed by isocitrate/methylisocitrate lyase: aceA (D558_2951).
Step 5: Acetyl-CoA + Glyoxylate <=> (S)-Malate. (S)-Malate + CoA <=> Acetyl-CoA + H2O + Glyoxylate (R00472, EC 2.3.3.9). Catalysed by malate synthase: glcB (D558_1310).
Step 6: (S)-Malate <=> Oxaloacetate. (S)-Malate + NAD+ <=> Oxaloacetate + NADH + H+ (R00342, EC 1.1.1.37). Catalysed by malate dehydrogenase: mdh (D558_2370).

[Further reactions]
- Acetyl-CoA => Acetoacetyl-CoA. 2 Acetyl-CoA <=> CoA + Acetoacetyl-CoA (R00238, EC 2.3.1.9). Catalysed by acetyl-CoA C-acetyltransferase: D558_0747, D558_1493, D558_2791.
- Glycolate + Oxygen <=> Glyoxylate + Hydrogen peroxide (R00475, EC 1.1.3.15). Catalysed by glycolate dehydrogenase FAD-linked subunit: D558_2607; glycolate dehydrogenase FAD-binding subunit: D558_2608; glycolate dehydrogenase iron-sulfur subunit: D558_2609.
- Glycine => L-Serine. 5,10-Methylenetetrahydrofolate + Glycine + H2O <=> Tetrahydrofolate + L-Serine (R00945, EC 2.1.2.1). Catalysed by glycine hydroxymethyltransferase: D558_2023.
- Hydroxypyruvate => D-Glycerate. D-Glycerate + NAD+ <=> Hydroxypyruvate + NADH + H+ (R01388, EC 1.1.1.81). Catalysed by glyoxylate/hydroxypyruvate reductase: D558_0025.
- Hydroxypyruvate => D-Glycerate. D-Glycerate + NADP+ <=> Hydroxypyruvate + NADPH + H+ (R01392, EC 1.1.1.79, 1.1.1.81). Catalysed by glyoxylate/hydroxypyruvate reductase: D558_0025.
- Glycine => Ammonia. Glycine + Tetrahydrofolate + NAD+ <=> 5,10-Methylenetetrahydrofolate + Ammonia + CO2 + NADH + H+ (R01221, EC 1.4.1.27). Catalysed by glycine cleavage system P protein (glycine dehydrogenase): gcvP (D558_0497); dihydrolipoyl dehydrogenase: D558_2399, D558_3305, D558_3667; glycine cleavage system T protein (aminomethyltransferase): gcvT (D558_0499); glycine cleavage system H protein: gcvH (D558_0498).
- Formate <=> CO2. Formate + NAD+ <=> H+ + CO2 + NADH (R00519, EC 1.17.1.9). Catalysed by formate dehydrogenase major subunit: D558_1702, D558_1703; formate dehydrogenase iron-sulfur subunit: fdxH (D558_1704), D558_2857; formate dehydrogenase subunit delta: D558_2852.
- Glycolate <=> Glyoxylate. Glycolate + NADP+ <=> Glyoxylate + NADPH + H+ (R00465, EC 1.1.1.79). Catalysed by glyoxylate/hydroxypyruvate reductase: D558_0025.
- Glycolate => Glyoxylate. Glycolate + Acceptor <=> Glyoxylate + Reduced acceptor (R00476, EC 1.1.99.14). Catalysed by glycolate dehydrogenase FAD-linked subunit: D558_2607; glycolate dehydrogenase FAD-binding subunit: D558_2608; glycolate dehydrogenase iron-sulfur subunit: D558_2609.
- D-Glycerate => 2-Phospho-D-glycerate. D-Glycerate + ATP <=> 2-Phospho-D-glycerate + ADP (R08572, EC 2.7.1.165). Catalysed by glycerate 2-kinase: D558_1030.
- Acetate => Acetyl-CoA. ATP + Acetate + CoA <=> AMP + Diphosphate + Acetyl-CoA (R00235, EC 6.2.1.1). Catalysed by acetyl-CoA synthetase: D558_2326.
- N-Formylderivatives => Formate. N-Formyl-L-glutamate + H2O <=> Formate + L-Glutamate (R00525, EC 3.5.1.68). Catalysed by N-formylglutamate deformylase: D558_0557.
- N-Formylderivatives => Formate. 10-Formyltetrahydrofolate + H2O <=> Formate + Tetrahydrofolate (R00944, EC 3.5.1.10). Catalysed by formyltetrahydrofolate deformylase: purU (D558_0983).
- N-Formylderivatives => Formate. L-Formylkynurenine + H2O <=> Formate + L-Kynurenine (R01959, EC 3.5.1.9). Catalysed by arylformamidase: kynB (D558_2899).
- meso-Tartaric acid <=> 2-Hydroxy-3-oxosuccinate. meso-Tartaric acid + NAD+ <=> 2-Hydroxy-3-oxosuccinate + NADH + H+ (R02545, EC 1.1.1.93). Catalysed by tartrate dehydrogenase/decarboxylase / D-malate dehydrogenase: D558_0020.
- (R,R)-Tartaric acid <=> 2-Hydroxy-3-oxosuccinate. (R,R)-Tartaric acid + NAD+ <=> 2-Hydroxy-3-oxosuccinate + NADH + H+ (R06180, EC 1.1.1.93). Catalysed by tartrate dehydrogenase/decarboxylase / D-malate dehydrogenase: D558_0020.

[Modules complete in this genome]
- Glyoxylate cycle (M00012)
- Glycine cleavage system (M00621)
